Metabolic pathways - Syntrophothermus lipocalidus (part 4 of 5)
KEGG pathway slp01100
Organism: Syntrophothermus lipocalidus (Prokaryotes > Bacteria > Clostridia > Syntrophothermus)
Derived from the reference map by orthology, which does not show that the pathway is active here.

[Further reactions]
  4-Hydroxybutyryl-CoA <=> Crotonoyl-CoA. 4-Hydroxybutyryl-CoA <=> Crotonoyl-CoA + H2O (R10782, EC 4.2.1.120). Catalysed by 4-hydroxybutyryl-CoA dehydratase / vinylacetyl-CoA-Delta-isomerase: Slip_0662.
  Acetyl-CoA <=> Pyruvate. 2 Reduced ferredoxin + Acetyl-CoA + CO2 + 2 H+ <=> 2 Oxidized ferredoxin + Pyruvate + CoA (R01196, EC 1.2.7.11). Catalysed by 2-oxoglutarate/2-oxoacid ferredoxin oxidoreductase subunit alpha: Slip_0040, Slip_1772; 2-oxoglutarate/2-oxoacid ferredoxin oxidoreductase subunit beta: Slip_0041, Slip_1762, Slip_1771.
  Pyruvate <=> Phosphoenolpyruvate. ATP + Pyruvate + Orthophosphate <=> AMP + Phosphoenolpyruvate + Diphosphate (R00206, EC 2.7.9.1). Catalysed by pyruvate, orthophosphate dikinase: Slip_1625.
  Succinyl-CoA <=> 2-Oxoglutarate. 2 Reduced ferredoxin + Succinyl-CoA + CO2 + 2 H+ <=> 2 Oxidized ferredoxin + 2-Oxoglutarate + CoA (R01197, EC 1.2.7.11, 1.2.7.3). Catalysed by 2-oxoglutarate/2-oxoacid ferredoxin oxidoreductase subunit alpha: Slip_0040, Slip_1772; 2-oxoglutarate/2-oxoacid ferredoxin oxidoreductase subunit beta: Slip_0041, Slip_1762, Slip_1771; 2-oxoglutarate ferredoxin oxidoreductase subunit delta: Slip_0043, Slip_1773; 2-oxoglutarate ferredoxin oxidoreductase subunit gamma: Slip_0042, Slip_1763, Slip_1770.
  2-Oxoglutarate <=> Isocitrate. Isocitrate + NADP+ <=> 2-Oxoglutarate + CO2 + NADPH + H+ (R00267, EC 1.1.1.42). Catalysed by isocitrate dehydrogenase: Slip_0511.
  2-Oxoglutarate + Acetyl-CoA <=> (R)-2-Hydroxybutane-1,2,4-tricarboxylate. Acetyl-CoA + H2O + 2-Oxoglutarate <=> (R)-2-Hydroxybutane-1,2,4-tricarboxylate + CoA (R00271, EC 2.3.3.14). Catalysed by homocitrate synthase NifV: Slip_0508.
  (R)-3-Hydroxybutanoyl-CoA <=> Crotonoyl-CoA. (R)-3-Hydroxybutanoyl-CoA <=> Crotonoyl-CoA + H2O (R03027, EC 4.2.1.55). Catalysed by 3-hydroxybutyryl-CoA dehydratase: Slip_2090.
  Isocitrate <=> Oxalosuccinate. Isocitrate + NADP+ <=> Oxalosuccinate + NADPH + H+ (R01899, EC 1.1.1.42). Catalysed by isocitrate dehydrogenase: Slip_0511.
  Oxalosuccinate <=> 2-Oxoglutarate. Oxalosuccinate <=> 2-Oxoglutarate + CO2 (R00268, EC 1.1.1.42). Catalysed by isocitrate dehydrogenase: Slip_0511.
  2-Oxoglutarate <=> L-Glutamate. L-Glutamate + NADP+ + H2O <=> 2-Oxoglutarate + Ammonia + NADPH + H+ (R00248, EC 1.4.1.13, 1.4.1.4). Catalysed by glutamate dehydrogenase (NADP+): Slip_1559; glutamate synthase (NADPH) small chain: Slip_2076, Slip_2103.
  5'-Methylthioadenosine <=> S-Methyl-5-thio-D-ribose 1-phosphate. 5'-Methylthioadenosine + Orthophosphate <=> Adenine + S-Methyl-5-thio-D-ribose 1-phosphate (R01402, EC 2.4.2.28). Catalysed by 5'-methylthioadenosine phosphorylase: Slip_0897; purine-nucleoside/S-methyl-5'-thioadenosine phosphorylase / adenosine deaminase: Slip_0814.
  S-Methyl-5-thio-D-ribose 1-phosphate <=> S-Methyl-5-thio-D-ribulose 1-phosphate (R04420, EC 5.3.1.23). Catalysed by methylthioribose-1-phosphate isomerase: Slip_1283, Slip_1457.
  Acetoacetyl-CoA + Acetyl-CoA <=> (S)-3-Hydroxy-3-methylglutaryl-CoA. (S)-3-Hydroxy-3-methylglutaryl-CoA + CoA <=> Acetyl-CoA + H2O + Acetoacetyl-CoA (R01978, EC 2.3.3.10). Catalysed by hydroxymethylglutaryl-CoA synthase: Slip_1237.
  trans-Anhydromevalonate 5-phosphate <=> Isopentenyl phosphate. trans-Anhydromevalonate 5-phosphate <=> Isopentenyl phosphate + CO2 (R12895, EC 4.1.1.126). Catalysed by flavin prenyltransferase: Slip_1438.
  alpha-D-Glucose 6-phosphate <=> beta-D-Glucose 6-phosphate (R02739, EC 5.3.1.9). Catalysed by glucose/mannose-6-phosphate isomerase: Slip_1858.
  Glycolate + Oxygen <=> Glyoxylate + Hydrogen peroxide (R00475, EC 1.1.3.15). Catalysed by glycolate dehydrogenase FAD-linked subunit: Slip_1087; glycolate dehydrogenase iron-sulfur subunit: Slip_1086.
  Glycine <=> Ammonia. Glycine + Tetrahydrofolate + NAD+ <=> 5,10-Methylenetetrahydrofolate + Ammonia + CO2 + NADH + H+ (R01221, EC 1.4.1.27). Catalysed by dihydrolipoyl dehydrogenase: Slip_2184; glycine cleavage system H protein: Slip_2188.
  Uridine <=> alpha-D-Ribose 1-phosphate. Uridine + Orthophosphate <=> Uracil + alpha-D-Ribose 1-phosphate (R01876, EC 2.4.2.2). Catalysed by pyrimidine-nucleoside phosphorylase: Slip_0495.
  D-Ribose 1,5-bisphosphate <=> D-Ribulose 1,5-bisphosphate (R10555, EC 5.3.1.29). Catalysed by ribose 1,5-bisphosphate isomerase: Slip_0714.
  D-Ribulose 1-phosphate <=> Glycerone phosphate. D-Ribulose 1-phosphate <=> Glycerone phosphate + Glycolaldehyde (R12696, EC 4.1.2.17). Catalysed by L-fuculose-phosphate aldolase: Slip_1282.
  4-Hydroxybenzoate + all-trans-Polyprenyl diphosphate <=> 4-Hydroxy-3-polyprenylbenzoate. all-trans-Polyprenyl diphosphate + 4-Hydroxybenzoate <=> 4-Hydroxy-3-polyprenylbenzoate + Diphosphate (R05000, EC 2.5.1.39). Catalysed by 4-hydroxybenzoate polyprenyltransferase: Slip_1439.
  4-Hydroxy-3-polyprenylbenzoate <=> 2-Polyprenylphenol. 2-Polyprenylphenol + CO2 <=> 4-Hydroxy-3-polyprenylbenzoate (R04985, EC 4.1.1.98). Catalysed by 4-hydroxy-3-polyprenylbenzoate decarboxylase: Slip_1440; flavin prenyltransferase: Slip_1438.
  Xylitol <=> D-Xylulose. Xylitol + NAD+ <=> D-Xylulose + NADH + H+ (R01896, EC 1.1.1.14). Catalysed by L-iditol 2-dehydrogenase: Slip_0783.
  N-Succinyl-2-L-amino-6-oxoheptanedioate <=> N-Succinyl-LL-2,6-diaminoheptanedioate. N-Succinyl-LL-2,6-diaminoheptanedioate + 2-Oxoglutarate <=> N-Succinyl-2-L-amino-6-oxoheptanedioate + L-Glutamate (R04475, EC 2.6.1.17). Catalysed by acetylornithine/N-succinyldiaminopimelate aminotransferase: Slip_2175.
  Phenylacetic acid <=> Phenylacetyl-CoA. ATP + Phenylacetic acid + CoA <=> AMP + Diphosphate + Phenylacetyl-CoA (R02539, EC 6.2.1.30). Catalysed by phenylacetate-CoA ligase: Slip_0778.
  2-(1,2-Epoxy-1,2-dihydrophenyl)acetyl-CoA <=> 2-Oxepin-2(3H)-ylideneacetyl-CoA (R09837, EC 5.3.3.18). Catalysed by 2-(1,2-epoxy-1,2-dihydrophenyl)acetyl-CoA isomerase: Slip_0461.
  3-Oxo-5,6-dehydrosuberyl-CoA <=> 5-Carboxy-2-pentenoyl-CoA. 3-Oxo-5,6-dehydrosuberyl-CoA + CoA <=> 5-Carboxy-2-pentenoyl-CoA + Acetyl-CoA (R09839, EC 2.3.1.223). Catalysed by 2-(1,2-epoxy-1,2-dihydrophenyl)acetyl-CoA isomerase: Slip_0461.
  (3S)-3-Hydroxyadipyl-CoA <=> 3-Oxoadipyl-CoA. (3S)-3-Hydroxyadipyl-CoA + NAD+ <=> 3-Oxoadipyl-CoA + NADH + H+ (R06941, EC 1.1.1.157). Catalysed by 3-hydroxybutyryl-CoA dehydrogenase: Slip_0285, Slip_0503, Slip_0579, Slip_1238, Slip_1415.
  L-Leucine <=> 4-Methyl-2-oxopentanoate. L-Leucine + 2-Oxoglutarate <=> 4-Methyl-2-oxopentanoate + L-Glutamate (R01090, EC 2.6.1.42). Catalysed by branched-chain amino acid aminotransferase: Slip_2164.
  Enzyme N6-(dihydrolipoyl)lysine <=> Enzyme N6-(lipoyl)lysine. Enzyme N6-(dihydrolipoyl)lysine + NAD+ <=> Enzyme N6-(lipoyl)lysine + NADH + H+ (R07618, EC 1.8.1.4). Catalysed by dihydrolipoyl dehydrogenase: Slip_2184.
  3-Methylbutanoyl-CoA <=> 3-Methylcrotonyl-CoA. 3-Methylbutanoyl-CoA + FAD <=> 3-Methylcrotonyl-CoA + FADH2 (R04095, EC 1.3.8.7). Catalysed by acyl-CoA dehydrogenase: Slip_0501, Slip_1241, Slip_1986, Slip_2083.
  CO2 <=> Formylmethanofuran. Formylmethanofuran + 2 Oxidized ferredoxin + H2O <=> Methanofuran + 2 Reduced ferredoxin + CO2 + 2 H+ (R03015, EC 1.2.7.12). Catalysed by formylmethanofuran dehydrogenase subunit E: Slip_0379.
  Anthraniloyl-CoA <=> 2-Methylquinolin-4-ol. Anthraniloyl-CoA + 2 Malonyl-CoA <=> 2-Methylquinolin-4-ol + 3 CO2 + 3 CoA (R12049, EC 2.3.1.-). Catalysed by acyl carrier protein: Slip_1446.
  Indoleglycerol phosphate <=> Indole. Indoleglycerol phosphate <=> Indole + D-Glyceraldehyde 3-phosphate (R02340, EC 4.2.1.20). Catalysed by tryptophan synthase alpha chain: Slip_1749; tryptophan synthase beta chain: Slip_1750; tryptophan synthase beta chain: Slip_0534.
  Nitrogen <=> Ammonia. 16 ATP + Nitrogen + 8 Reduced ferredoxin + 8 H+ + 16 H2O <=> 16 Orthophosphate + 16 ADP + 8 Oxidized ferredoxin + 2 Ammonia + Hydrogen (R05185, EC 1.18.6.1). Catalysed by nitrogenase molybdenum-iron protein alpha chain: Slip_2127; nitrogenase iron protein NifH: Slip_2130; nitrogenase molybdenum-iron protein beta chain: Slip_2126.
  CO2 <=> CO. CO + H2O + 2 Oxidized ferredoxin <=> CO2 + 2 Reduced ferredoxin + 2 H+ (R07157, EC 1.2.7.4). Catalysed by anaerobic carbon-monoxide dehydrogenase iron sulfur subunit: Slip_1564.
  5,10-Methylenetetrahydrofolate <=> 5-Methyltetrahydrofolate. 5-Methyltetrahydrofolate + NAD+ <=> 5,10-Methylenetetrahydrofolate + NADH + H+ (R07168, EC 1.5.1.54). Catalysed by methylenetetrahydrofolate reductase (NADH): Slip_1393.
  Cadaverine <=> 5-Aminopentanal. Cadaverine + 2-Oxoglutarate <=> 5-Aminopentanal + L-Glutamate (R12214, EC 2.6.1.82). Catalysed by putrescine aminotransferase: Slip_1325.
  Thiamin monophosphate <=> Thiamine. Thiamin monophosphate + H2O <=> Thiamine + Orthophosphate (R02135, EC 3.1.3.100). Catalysed by ribosome biogenesis GTPase / thiamine phosphate phosphatase: Slip_0867.
  Dethiobiotin <=> Biotin. Dethiobiotin + Sulfur donor + 2 S-Adenosyl-L-methionine + 2 e- + 2 H+ <=> Biotin + 2 L-Methionine + 2 5'-Deoxyadenosine (R01078, EC 2.8.1.6). Catalysed by biotin synthase: Slip_0121.
  ADP-glucose <=> Amylose. ADP-glucose + Amylose <=> ADP + Amylose (R02421, EC 2.4.1.21). Catalysed by starch synthase: Slip_0519.
  Amylose <=> Starch (R02110, EC 2.4.1.18). Catalysed by 1,4-alpha-glucan branching enzyme: Slip_0646.
  7,8-Dihydroneopterin 3'-triphosphate <=> 6-Pyruvoyltetrahydropterin. 7,8-Dihydroneopterin 3'-triphosphate <=> 6-Pyruvoyltetrahydropterin + Triphosphate (R04286, EC 4.2.3.12). Catalysed by 6-pyruvoyltetrahydropterin/6-carboxytetrahydropterin synthase: Slip_1215.
  Ammonia <=> L-Glutamine. ATP + L-Glutamate + Ammonia <=> ADP + Orthophosphate + L-Glutamine (R00253, EC 6.3.1.2). Catalysed by glutamine synthetase: Slip_1083, Slip_1567, Slip_1569.
  D-Glyceraldehyde <=> D-Glycerate. D-Glyceraldehyde + H2O + Oxidized ferredoxin <=> D-Glycerate + H+ + Reduced ferredoxin (R08571, EC 1.2.7.5). Catalysed by aldehyde:ferredoxin oxidoreductase: Slip_0711, Slip_1587, Slip_2101.
  O-Phospho-L-homoserine <=> L-Threonine. O-Phospho-L-homoserine + H2O <=> L-Threonine + Orthophosphate (R01466, EC 4.2.3.1). Catalysed by threonine synthase: Slip_1764.
  2-Hydroxycyclohexane-1-carbonyl-CoA <=> 2-Oxocyclohexane-1-carbonyl-CoA. 2-Hydroxycyclohexane-1-carbonyl-CoA + NAD+ <=> 2-Oxocyclohexane-1-carbonyl-CoA + NADH + H+ (R05582, EC 1.1.1.-). Catalysed by 2-hydroxycyclohexanecarboxyl-CoA dehydrogenase: Slip_0466.
  GTP <=> (8S)-3',8-Cyclo-7,8-dihydroguanosine 5'-triphosphate. GTP + S-Adenosyl-L-methionine + Reduced acceptor <=> (8S)-3',8-Cyclo-7,8-dihydroguanosine 5'-triphosphate + 5'-Deoxyadenosine + L-Methionine + Acceptor (R09394, EC 4.1.99.22). Catalysed by GTP 3',8-cyclase: Slip_0568.
  (8S)-3',8-Cyclo-7,8-dihydroguanosine 5'-triphosphate <=> Precursor Z. (8S)-3',8-Cyclo-7,8-dihydroguanosine 5'-triphosphate + H2O <=> Precursor Z + Diphosphate (R11372, EC 4.6.1.17). Catalysed by cyclic pyranopterin monophosphate synthase: Slip_0569.
  Adenylated molybdopterin <=> Molybdoenzyme molybdenum cofactor. Adenylated molybdopterin + Molybdate <=> Molybdoenzyme molybdenum cofactor + AMP + H2O (R09735, EC 2.10.1.1). Catalysed by molybdopterin molybdotransferase: Slip_0566, Slip_0567.
  UDP-2-acetamido-3-amino-2,3-dideoxy-alpha-D-glucuronate <=> UDP-2,3-diacetamido-2,3-dideoxy-alpha-D-glucuronate. Acetyl-CoA + UDP-2-acetamido-3-amino-2,3-dideoxy-alpha-D-glucuronate <=> CoA + UDP-2,3-diacetamido-2,3-dideoxy-alpha-D-glucuronate (R10100, EC 2.3.1.201). Catalysed by UDP-2-acetamido-3-amino-2,3-dideoxy-glucuronate N-acetyltransferase: Slip_0031.
  Decaprenol phosphate + UDP-N-acetyl-D-glucosamine <=> GlcNAc-pyrophosphoryldecaprenol. UDP-N-acetyl-D-glucosamine + Decaprenol phosphate <=> UMP + GlcNAc-pyrophosphoryldecaprenol (R12075, EC 2.7.8.35). Catalysed by UDP-GlcNAc:undecaprenyl-phosphate/decaprenyl-phosphate GlcNAc-1-phosphate transferase: Slip_0158.
  1D-myo-Inositol 3-phosphate <=> myo-Inositol. 1D-myo-Inositol 3-phosphate + H2O <=> myo-Inositol + Orthophosphate (R01187, EC 3.1.3.25). Catalysed by myo-inositol-1(or 4)-monophosphatase: Slip_0279.
  Benzoyl-CoA <=> Cyclohexa-1,5-diene-1-carbonyl-CoA. Benzoyl-CoA + Reduced ferredoxin + 2 ATP + 2 H2O <=> Cyclohexa-1,5-diene-1-carbonyl-CoA + Oxidized ferredoxin + 2 Orthophosphate + 2 ADP (R02451, EC 1.3.7.8). Catalysed by benzoyl-CoA reductase subunit C: Slip_0467; benzoyl-CoA reductase subunit B: Slip_0468.
  Dihydrolipoylprotein <=> Lipoylprotein. Dihydrolipoylprotein + NAD+ <=> Lipoylprotein + NADH + H+ (R03815, EC 1.8.1.4). Catalysed by dihydrolipoyl dehydrogenase: Slip_2184.
  1-Acyl-sn-glycerol 3-phosphate <=> Phosphatidate. Phosphatidate + CoA <=> 1-Acyl-sn-glycerol 3-phosphate + Acyl-CoA (R02241, EC 2.3.1.51). Catalysed by 1-acyl-sn-glycerol-3-phosphate acyltransferase: Slip_1485.
  (S)-1-Pyrroline-5-carboxylate <=> L-Proline. L-Proline + NAD+ <=> (S)-1-Pyrroline-5-carboxylate + NADH + H+ (R01248, EC 1.5.1.2). Catalysed by pyrroline-5-carboxylate reductase: Slip_0820.
  3-Phospho-D-glycerate <=> 3-Phosphonooxypyruvate. 3-Phospho-D-glycerate + NAD+ <=> 3-Phosphonooxypyruvate + NADH + H+ (R01513, EC 1.1.1.95). Catalysed by D-3-phosphoglycerate dehydrogenase / 2-oxoglutarate reductase: Slip_0010.
  Phenylpyruvate <=> L-Phenylalanine. L-Phenylalanine + 2-Oxoglutarate <=> Phenylpyruvate + L-Glutamate (R00694, EC 2.6.1.9). Catalysed by histidinol-phosphate aminotransferase: Slip_1380.
  alpha-D-Glucose 6-phosphate <=> D-Glucose 1-phosphate. D-Glucose 1-phosphate <=> alpha-D-Glucose 6-phosphate (R00959, EC 5.4.2.2). Catalysed by phosphomannomutase / phosphoglucomutase: Slip_0765.
  L-Ornithine <=> Putrescine. L-Ornithine <=> Putrescine + CO2 (R00670, EC 4.1.1.17). Catalysed by ornithine decarboxylase: Slip_1552.
  Nitrite <=> Ammonia. Ammonia + 2 H2O + 6 Ferricytochrome c <=> Nitrite + 6 Ferrocytochrome c + 6 H+ (R05712, EC 1.7.2.2). Catalysed by cytochrome c nitrite reductase small subunit: Slip_1675.
  UDP-N-acetyl-alpha-D-glucosamine <=> UDP-N-acetyl-D-mannosamine (R00420, EC 5.1.3.14). Catalysed by UDP-N-acetylglucosamine 2-epimerase (non-hydrolysing): Slip_1951.
  Hexadecanoic acid <=> Palmitoyl-CoA. ATP + Hexadecanoic acid + CoA <=> AMP + Palmitoyl-CoA + Diphosphate (R01280, EC 6.2.1.3). Catalysed by long-chain-fatty-acid---CoA ligase: Slip_0583.
  Ubiquinone + NADH + H+ => Ubiquinol + NAD+. Ubiquinone + NADH + H+ + 4 H+ <=> Ubiquinol + NAD+ + 4 H+ (R11945, EC 7.1.1.2). Catalysed by NADH-quinone oxidoreductase subunit A: Slip_0249; NADH-quinone oxidoreductase subunit B: Slip_0250; NADH-quinone oxidoreductase subunit C: Slip_0251; NADH-quinone oxidoreductase subunit D: Slip_0252; NADH-quinone oxidoreductase subunit E: Slip_0123, Slip_2099; NADH-quinone oxidoreductase subunit H: Slip_0253; NADH-quinone oxidoreductase subunit I: Slip_0254; NADH-quinone oxidoreductase subunit K: Slip_0256; NADH-quinone oxidoreductase subunit L: Slip_0257; NADH-quinone oxidoreductase subunit M: Slip_0258; NADH-quinone oxidoreductase subunit N: Slip_0259; NAD(P)H-quinone oxidoreductase subunit 6: Slip_0255.
  D-Ribose 5-phosphate <=> 5-Phospho-alpha-D-ribose 1-diphosphate. ATP + D-Ribose 5-phosphate <=> AMP + 5-Phospho-alpha-D-ribose 1-diphosphate (R01049, EC 2.7.6.1). Catalysed by ribose-phosphate pyrophosphokinase: Slip_0105.
  D-Ribose 5-phosphate + D-Glyceraldehyde 3-phosphate + L-Glutamine <=> Pyridoxal phosphate. D-Ribose 5-phosphate + D-Glyceraldehyde 3-phosphate + L-Glutamine <=> Pyridoxal phosphate + L-Glutamate + 3 H2O + Orthophosphate (R10089, EC 4.3.3.6). Catalysed by pyridoxal 5'-phosphate synthase pdxS subunit: Slip_0007; pyridoxal 5'-phosphate synthase pdxT subunit: Slip_0008.
  2-Oxoadipate <=> Glutaryl-CoA. 2-Oxoadipate + CoA + NAD+ <=> Glutaryl-CoA + CO2 + NADH + H+ (R01933, EC 1.2.1.-). Catalysed by dihydrolipoyl dehydrogenase: Slip_2184.
  6-Deoxy-6-sulfo-D-fructose <=> 6-Deoxy-6-sulfo-D-fructose 1-phosphate. ATP + 6-Deoxy-6-sulfo-D-fructose <=> ADP + 6-Deoxy-6-sulfo-D-fructose 1-phosphate (R10970, EC 2.7.1.184). Catalysed by sulfofructose kinase: Slip_0321.
  Malonyl-[acyl-carrier protein] + Hexadecanoyl-[acp] <=> 3-Oxostearoyl-[acp]. Hexadecanoyl-[acp] + Malonyl-[acyl-carrier protein] <=> 3-Oxostearoyl-[acp] + Acyl-carrier protein + CO2 (R07762, EC 2.3.1.179). Catalysed by 3-oxoacyl-[acyl-carrier-protein] synthase II: Slip_1445.
  3-Oxostearoyl-[acp] <=> (3R)-3-Hydroxyoctadecanoyl-[acyl-carrier protein]. 3-Oxostearoyl-[acp] + NADPH + H+ <=> (3R)-3-Hydroxyoctadecanoyl-[acyl-carrier protein] + NADP+ (R07763, EC 1.1.1.100). Catalysed by 3-oxoacyl-[acyl-carrier protein] reductase: Slip_0484, Slip_1447.
  (3R)-3-Hydroxyoctadecanoyl-[acyl-carrier protein] <=> (2E)-Octadecenoyl-[acp]. (3R)-3-Hydroxyoctadecanoyl-[acyl-carrier protein] <=> (2E)-Octadecenoyl-[acp] + H2O (R07764, EC 2.3.1.-, 4.2.1.-). Catalysed by 3-hydroxyacyl-[acyl-carrier-protein] dehydratase: Slip_1444.
  (2E)-Octadecenoyl-[acp] <=> Octadecanoyl-[acyl-carrier protein]. (2E)-Octadecenoyl-[acp] + NADH + H+ <=> Octadecanoyl-[acyl-carrier protein] + NAD+ (R07765, EC 1.3.1.9). Catalysed by enoyl-[acyl-carrier protein] reductase II: Slip_1449.
  CoA <=> Acyl-carrier protein. CoA + Apo-[acyl-carrier protein] <=> Adenosine 3',5'-bisphosphate + Acyl-carrier protein (R01625, EC 2.7.8.7). Catalysed by holo-[acyl-carrier protein] synthase: Slip_1787.
  Pantetheine 4'-phosphate <=> Dephospho-CoA. Dephospho-CoA + H2O <=> Pantetheine 4'-phosphate + AMP (R03036, EC 3.6.1.9). Catalysed by nucleoside triphosphate diphosphatase: Slip_0111.
  Acetoacetyl-CoA <=> (S)-3-Hydroxybutanoyl-CoA. (S)-3-Hydroxybutanoyl-CoA + NADP+ <=> Acetoacetyl-CoA + NADPH + H+ (R01976, EC 1.1.1.157). Catalysed by 3-hydroxybutyryl-CoA dehydrogenase: Slip_0285, Slip_0503, Slip_0579, Slip_1238, Slip_1415.
  Propanoyl-CoA <=> Propanoyl phosphate. Propanoyl-CoA + Orthophosphate <=> Propanoyl phosphate + CoA (R00921, EC 2.3.1.8). Catalysed by phosphate acetyltransferase: Slip_0902.
  Fumarate <=> L-Aspartate. L-Aspartate <=> Fumarate + Ammonia (R00490, EC 4.3.1.1). Catalysed by aspartate ammonia-lyase: Slip_1575.
  L-Glutamate <=> L-Glutamine. L-Glutamine + H2O <=> L-Glutamate + Ammonia (R00256, EC 3.5.1.2, 6.3.5.5). Catalysed by carbamoyl-phosphate synthase large subunit: Slip_0173, Slip_1313, Slip_1577; carbamoyl-phosphate synthase small subunit: Slip_1561; phosphoribosylformylglycinamidine synthase subunit PurQ / glutaminase: Slip_0600.
  2-Oxoglutaramate <=> 2-Oxoglutarate. 2-Oxoglutaramate + H2O <=> 2-Oxoglutarate + Ammonia (R00269, EC 3.5.1.3). Catalysed by omega-amidase: Slip_1765.
  L-Glutamate <=> D-Glutamate (R00260, EC 5.1.1.3). Catalysed by glutamate racemase: Slip_2056.
  2-Oxoglutarate <=> L-Glutamate. 2 L-Glutamate + NADP+ <=> L-Glutamine + 2-Oxoglutarate + NADPH + H+ (R00114, EC 1.4.1.13). Catalysed by glutamate synthase (NADPH) small chain: Slip_2076, Slip_2103.
  Glyoxylate <=> Glycolate. Glycolate + Acceptor <=> Glyoxylate + Reduced acceptor (R00476, EC 1.1.99.14). Catalysed by glycolate dehydrogenase FAD-linked subunit: Slip_1087; glycolate dehydrogenase iron-sulfur subunit: Slip_1086.
  Ammonia <=> Hydroxylamine. Ammonia + NAD+ + H2O <=> Hydroxylamine + NADH + H+ (R00143, EC 1.7.99.1). Catalysed by hydroxylamine reductase: Slip_0936.
  (S)-Lactate <=> (R)-Lactate (R01450, EC 5.1.2.1). Catalysed by lactate racemase: Slip_1088.
  Pyruvate <=> Acetyl-CoA. Pyruvate + CoA + NAD+ <=> Acetyl-CoA + CO2 + NADH + H+ (R00209, EC 1.2.1.104). Catalysed by dihydrolipoyl dehydrogenase: Slip_2184.
  D-Alanine <=> D-Alanyl-D-alanine. ATP + 2 D-Alanine <=> ADP + Orthophosphate + D-Alanyl-D-alanine (R01150, EC 6.3.2.4). Catalysed by D-alanine-D-alanine ligase: Slip_1170.
  Phosphoenolpyruvate <=> Pyruvate. Nucleoside triphosphate + Pyruvate <=> NDP + Phosphoenolpyruvate (R02320, EC 2.7.1.40). Catalysed by pyruvate kinase: Slip_1701.
  Oxaloacetate <=> L-Aspartate. L-Aspartate + H2O + Oxygen <=> Oxaloacetate + Ammonia + Hydrogen peroxide (R00357, EC 1.4.3.16). Catalysed by L-aspartate oxidase: Slip_0140.
  Oxaloacetate <=> Pyruvate. Oxaloacetate + 2 Sodium cation <=> Pyruvate + CO2 + 2 Sodium cation (R12212, EC 7.2.4.2). Catalysed by oxaloacetate decarboxylase (Na+ extruding) subunit alpha: Slip_0422.
  L-Threonine O-3-phosphate <=> D-1-Aminopropan-2-ol O-phosphate. L-Threonine O-3-phosphate <=> D-1-Aminopropan-2-ol O-phosphate + CO2 (R06530, EC 4.1.1.81). Catalysed by threonine-phosphate decarboxylase: Slip_0933.
  2-Oxoglutarate <=> Succinyl-CoA. 2-Oxoglutarate + CoA + NAD+ <=> Succinyl-CoA + CO2 + NADH + H+ (R08549, EC 1.2.1.105). Catalysed by dihydrolipoyl dehydrogenase: Slip_2184.
  D-Glutamate <=> D-Glutamine. D-Glutamine + H2O <=> D-Glutamate + Ammonia (R01579, EC 3.5.1.2). Catalysed by phosphoribosylformylglycinamidine synthase subunit PurQ / glutaminase: Slip_0600.
  5'-Methylthioadenosine <=> 5'-S-Methyl-5'-thioinosine. 5'-Methylthioadenosine + H2O <=> 5'-S-Methyl-5'-thioinosine + Ammonia (R09660, EC 3.5.4.31). Catalysed by 5-methylthioadenosine/S-adenosylhomocysteine deaminase: Slip_1281.
  5'-S-Methyl-5'-thioinosine <=> S-Methyl-5-thio-D-ribose 1-phosphate. 5'-S-Methyl-5'-thioinosine + Orthophosphate <=> Hypoxanthine + S-Methyl-5-thio-D-ribose 1-phosphate (R09668, EC 2.4.2.44). Catalysed by 5'-methylthioinosine phosphorylase: Slip_1284.
  4-Hydroxybutanoic acid <=> 4-Hydroxybutyryl-CoA. 4-Hydroxybutanoic acid + Acetyl-CoA <=> 4-Hydroxybutyryl-CoA + Acetate (R05336, EC 2.8.3.-). Catalysed by 4-hydroxybutyrate CoA-transferase: Slip_0665.
  2-Methylpropanoyl-CoA <=> 2-Methylprop-2-enoyl-CoA. 2-Methylpropanoyl-CoA + Acceptor <=> 2-Methylprop-2-enoyl-CoA + Reduced acceptor (R02661, EC 1.3.8.7). Catalysed by acyl-CoA dehydrogenase: Slip_0501, Slip_1241, Slip_1986, Slip_2083.
  D-Fructose 6-phosphate <=> D-Fructose 1,6-bisphosphate. Diphosphate + D-Fructose 6-phosphate <=> Orthophosphate + D-Fructose 1,6-bisphosphate (R00764, EC 2.7.1.90). Catalysed by ATP-dependent phosphofructokinase / diphosphate-dependent phosphofructokinase: Slip_1114.
  GTP <=> GMP. GTP + H2O <=> GMP + Diphosphate (R00426, EC 3.6.1.9). Catalysed by nucleoside triphosphate diphosphatase: Slip_0111.
  GTP <=> Guanosine 3'-diphosphate 5'-triphosphate. ATP + GTP <=> AMP + Guanosine 3'-diphosphate 5'-triphosphate (R00429, EC 2.7.6.5). Catalysed by GTP diphosphokinase / guanosine-3',5'-bis(diphosphate) 3'-diphosphatase: Slip_0768.
  Guanosine 3'-diphosphate 5'-triphosphate <=> Guanosine 3',5'-bis(diphosphate). Guanosine 3'-diphosphate 5'-triphosphate + H2O <=> Guanosine 3',5'-bis(diphosphate) + Orthophosphate (R03409, EC 3.6.1.11, 3.6.1.40). Catalysed by exopolyphosphatase / guanosine-5'-triphosphate,3'-diphosphate pyrophosphatase: Slip_0119.
  Guanosine 3',5'-bis(diphosphate) <=> GDP. Guanosine 3',5'-bis(diphosphate) + H2O <=> GDP + Diphosphate (R00336, EC 3.1.7.2). Catalysed by GTP diphosphokinase / guanosine-3',5'-bis(diphosphate) 3'-diphosphatase: Slip_0768.
  GDP <=> GTP. GTP + Pyruvate <=> GDP + Phosphoenolpyruvate (R00430, EC 2.7.1.40). Catalysed by pyruvate kinase: Slip_1701.
  Guanine <=> GMP. GMP + Diphosphate <=> Guanine + 5-Phospho-alpha-D-ribose 1-diphosphate (R01229, EC 2.4.2.8). Catalysed by hypoxanthine phosphoribosyltransferase: Slip_0589.
  Xanthine <=> Xanthosine 5'-phosphate. Xanthosine 5'-phosphate + Diphosphate <=> Xanthine + 5-Phospho-alpha-D-ribose 1-diphosphate (R02142, EC 2.4.2.8). Catalysed by hypoxanthine phosphoribosyltransferase: Slip_0589.
  Xanthosine 5'-phosphate <=> Xanthosine. Xanthosine 5'-phosphate + H2O <=> Xanthosine + Orthophosphate (R02719, EC 3.1.3.5). Catalysed by 5'/3'-nucleotidase: Slip_1208.
  dGTP <=> dGMP. dGTP + H2O <=> dGMP + Diphosphate (R01855, EC 3.6.1.-). Catalysed by XTP/dITP diphosphohydrolase: Slip_2049.
  dGTP <=> Deoxyguanosine. dGTP + H2O <=> Deoxyguanosine + Triphosphate (R01856, EC 3.1.5.1). Catalysed by dGTPase: Slip_1622.
  Deoxyguanosine <=> dGMP. dGMP + H2O <=> Deoxyguanosine + Orthophosphate (R01968, EC 3.1.3.5). Catalysed by 5'/3'-nucleotidase: Slip_1208.
  GTP <=> dGTP. GTP + Formate <=> dGTP + CO2 + H2O (R11633, EC 1.1.98.6). Catalysed by ribonucleoside-triphosphate reductase (formate): Slip_0812.
  Folinic acid <=> 5,10-Methenyltetrahydrofolate. ATP + Folinic acid + H+ <=> ADP + Orthophosphate + 5,10-Methenyltetrahydrofolate (R02301, EC 6.3.3.2). Catalysed by 5-formyltetrahydrofolate cyclo-ligase: Slip_0563.
  Tetrahydrofolate <=> 10-Formyltetrahydrofolate. L-Methionyl-tRNA + 10-Formyltetrahydrofolate <=> Tetrahydrofolate + N-Formylmethionyl-tRNA (R03940, EC 2.1.2.9). Catalysed by methionyl-tRNA formyltransferase: Slip_0860.
  Tetrahydrofolate <=> 5,10-Methenyltetrahydrofolate. 5'-Phosphoribosylglycinamide + 5,10-Methenyltetrahydrofolate + H2O <=> 5'-Phosphoribosyl-N-formylglycinamide + Tetrahydrofolate (R04326, EC 2.1.2.2). Catalysed by phosphoribosylglycinamide formyltransferase 1: Slip_0604.
  P1,P4-Bis(5'-adenosyl)tetraphosphate <=> ADP. P1,P4-Bis(5'-adenosyl)tetraphosphate + H2O <=> 2 ADP (R00125, EC 3.6.1.41). Catalysed by bis(5'-nucleosyl)-tetraphosphatase (symmetrical): Slip_1680.
  Adenosine <=> Adenine. Adenosine + Orthophosphate <=> Adenine + alpha-D-Ribose 1-phosphate (R01561, EC 2.4.2.1). Catalysed by purine-nucleoside/S-methyl-5'-thioadenosine phosphorylase / adenosine deaminase: Slip_0814.
  AMP <=> Adenine. AMP + Diphosphate <=> Adenine + 5-Phospho-alpha-D-ribose 1-diphosphate (R00190, EC 2.4.2.7). Catalysed by adenine phosphoribosyltransferase: Slip_0898.
  ATP <=> AMP. ATP + H2O <=> AMP + Diphosphate (R00087, EC 3.6.1.9). Catalysed by nucleoside triphosphate diphosphatase: Slip_0111.
  dATP <=> dADP. dATP + Pyruvate <=> dADP + Phosphoenolpyruvate (R01138, EC 2.7.1.40). Catalysed by pyruvate kinase: Slip_1701.
  dADP <=> dAMP. ATP + dAMP <=> ADP + dADP (R01547, EC 2.7.4.3). Catalysed by adenylate kinase: Slip_2216.
  dAMP <=> Deoxyadenosine. dAMP + H2O <=> Deoxyadenosine + Orthophosphate (R02088, EC 3.1.3.5). Catalysed by 5'/3'-nucleotidase: Slip_1208.
  ATP <=> dATP. ATP + Formate <=> dATP + CO2 + H2O (R11634, EC 1.1.98.6). Catalysed by ribonucleoside-triphosphate reductase (formate): Slip_0812.
  Cob(I)yrinate a,c diamide <=> Adenosyl cobyrinate a,c diamide. Cob(I)yrinate a,c diamide + ATP <=> Adenosyl cobyrinate a,c diamide + Triphosphate (R05220, EC 2.5.1.17). Catalysed by cob(I)alamin adenosyltransferase: Slip_0757, Slip_1463.
  1-(5'-Phosphoribosyl)-5-amino-4-imidazolecarboxamide <=> 5-Amino-4-imidazolecarboxyamide. 1-(5'-Phosphoribosyl)-5-amino-4-imidazolecarboxamide + Diphosphate <=> 5-Amino-4-imidazolecarboxyamide + 5-Phospho-alpha-D-ribose 1-diphosphate (R04378, EC 2.4.2.7). Catalysed by adenine phosphoribosyltransferase: Slip_0898.
  IMP <=> Hypoxanthine. IMP + Diphosphate <=> Hypoxanthine + 5-Phospho-alpha-D-ribose 1-diphosphate (R01132, EC 2.4.2.8). Catalysed by hypoxanthine phosphoribosyltransferase: Slip_0589.
  Dimethylallyl diphosphate <=> tRNA containing 6-isopentenyladenosine. Dimethylallyl diphosphate + tRNA adenine <=> Diphosphate + tRNA containing 6-isopentenyladenosine (R01122, EC 2.5.1.75). Catalysed by tRNA dimethylallyltransferase: Slip_1078.
  D-Fructose 1-phosphate <=> Glycerone phosphate. D-Fructose 1-phosphate <=> Glycerone phosphate + D-Glyceraldehyde (R02568, EC 4.1.2.13). Catalysed by fructose-bisphosphate aldolase, class II: Slip_2310.
  beta-D-Glucose <=> beta-D-Glucose 6-phosphate. ATP + beta-D-Glucose <=> ADP + beta-D-Glucose 6-phosphate (R01600, EC 2.7.1.2). Catalysed by glucokinase: Slip_1859.
  CTP <=> CMP. CTP + H2O <=> CMP + Diphosphate (R00515, EC 3.6.1.9, 3.6.1.-). Catalysed by nucleoside triphosphate diphosphatase: Slip_0111; nucleoside triphosphate pyrophosphatase: Slip_0686.
  CMP <=> Cytidine. CMP + H2O <=> Cytidine + Orthophosphate (R00511, EC 3.1.3.5). Catalysed by 5'/3'-nucleotidase: Slip_1208.
  Cytidine <=> Uridine. Cytidine + H2O <=> Uridine + Ammonia (R01878, EC 3.5.4.5). Catalysed by cytidine deaminase: Slip_1636.
  Uracil <=> Pseudouridine 5'-phosphate. Uracil + D-Ribose 5-phosphate <=> Pseudouridine 5'-phosphate + H2O (R01055, EC 4.2.1.70). Catalysed by pseudouridylate synthase: Slip_0317.
  Cytidine <=> Cytosine. Cytidine + Orthophosphate <=> Cytosine + alpha-D-Ribose 1-phosphate (R02296, EC 2.4.2.2). Catalysed by pyrimidine-nucleoside phosphorylase: Slip_0495.
  CDP <=> CMP. ATP + CMP <=> ADP + CDP (R00512, EC 2.7.4.25). Catalysed by CMP/dCMP kinase: Slip_1486.
